De Novo Triacylglycerol Biosynthesis TG(22:0/14:0/24:1(15Z)) (PW135557)

Organism: Mus musculus
Category: Metabolic
Propagated by homology from PW020362

Summary:
A triglyceride (TG, triacylglycerol, TAG, or triacylglyceride) is an ester derived from glycerol and three fatty acids. Triglycerides are the main constituents of body fat in humans and other animals, as well as vegetable fat. They are also present in the blood to enable the bidirectional transference of adipose fat and blood glucose from the liver, and are a major component of human skin oils. (Wikipedia) De novo biosynthesis of triglycerides is also known as the phosphatidic acid pathway, and it is mainly associated with the liver and adipose tissue. All membrane-localized enzymes are coloured dark green in the image. First, dihydroxyacetone phosphate (or glycerone phosphate) from glycolysis is used by the cytosolic enzyme glycerol-3-phosphate dehydrogenase [NAD(+)] to synthesize sn-glycerol 3-phosphate. Second, the mitochondrial outer membrane enzyme glycerol-3-phosphate acyltransferase esterifies an acyl-group to the sn-1 position of sn-glycerol 3-phosphate to form 1-acyl-sn-glycerol 3-phosphate (lysophosphatidic acid or LPA). The next three steps are localized to the endoplasmic reticulum membrane. The enzyme 1-acyl-sn-glycerol-3-phosphate acyltransferase converts LPA into phosphatidic acid (1,2-diacyl-sn-glycerol 3-phosphate) by esterifying an acyl-group to the sn-2 position of the glycerol backbone. Next, magnesium-dependent phosphatidate phosphatase catalyzes the conversion of phosphatidic acid into diacylglycerol. Last, the enzyme diacylglycerol O-acyltransferase synthesizes triacylglycerol from diacylglycerol and a fatty acyl-CoA.

Proteins:
Glycerol-3-phosphate dehydrogenase [NAD(+)], cytoplasmic (Gpd1, P13707)

Metabolites:
Coenzyme A; DG(22:0/14:0/0:0); Dihydroxyacetone phosphate; Docosanoyl-CoA; Glycerol 3-phosphate; Hydrogen Ion; LysoPA(22:0/0:0); NAD; NADH; Nervonoyl-CoA; PA(22:0/14:0); Phosphate; Tetradecanoyl-CoA ; TG(22:0/14:0/24:1(15Z)); Water

Reactions among these elements:
1. Dihydroxyacetone phosphate + NADH => Glycerol 3-phosphate + NAD; catalysed by Glycerol-3-phosphate dehydrogenase [NAD(+)], cytoplasmic (Gpd1)
2. Docosanoyl-CoA + Glycerol 3-phosphate => Coenzyme A + LysoPA(22:0/0:0); catalysed by Glycerol-3-phosphate acyltransferase (Gpam)
3. LysoPA(22:0/0:0) + Tetradecanoyl-CoA  => Coenzyme A + PA(22:0/14:0); catalysed by 1-Acyl-sn-glycerol-3-phosphate acyltransferase (Agpat2)
4. PA(22:0/14:0) + Water => DG(22:0/14:0/0:0) + Phosphate; catalysed by Phosphatidate phosphatase (Lpin1)
5. DG(22:0/14:0/0:0) + Nervonoyl-CoA => TG(22:0/14:0/24:1(15Z)) + Coenzyme A; catalysed by Diacylglycerol O-acyltransferase